A KEGG organism pathway
Organism: Streptomyces marincola (Prokaryotes > Bacteria > Actinomycetota > Streptomyces) (part 3 of 3)
Projected from a reference pathway through KEGG orthologs, so not all of it need apply to this organism.

[Further reactions]
  2-Oxo-5-methylthiopentanoic acid <=> Homomethionine. 2-Oxo-5-methylthiopentanoic acid + L-Amino acid <=> Homomethionine + 2-Oxo acid (R08622, EC 2.6.1.-). Catalysed by branched-chain amino acid aminotransferase: CAG99_05080, CAG99_25305.
  L-Homocysteine <=> L-Methionine. S-Methyl-L-methionine + L-Homocysteine <=> 2 L-Methionine (R11063, EC 2.1.1.10). Catalysed by homocysteine S-methyltransferase: CAG99_03775.
  D-Glycerate <=> 2-Phospho-D-glycerate. D-Glycerate + ATP <=> 2-Phospho-D-glycerate + ADP (R08572, EC 2.7.1.165). Catalysed by glycerate 2-kinase: CAG99_03135, CAG99_05275.
  2-Phospho-D-glycerate <=> Phosphoenolpyruvate. 2-Phospho-D-glycerate <=> Phosphoenolpyruvate + H2O (R00658, EC 4.2.1.11). Catalysed by enolase 1/2/3: CAG99_16975, CAG99_20560.
  2-Phospho-D-glycerate <=> 3-Phospho-D-glycerate (R01518, EC 5.4.2.11). Catalysed by 2,3-bisphosphoglycerate-dependent phosphoglycerate mutase: CAG99_15375.
  Ammonia <=> L-Glutamine. L-Glutamine + H2O <=> L-Glutamate + Ammonia (R00256, EC 3.5.1.2, 6.3.5.5). Catalysed by carbamoyl-phosphate synthase large subunit: carB; carbamoyl-phosphate synthase small subunit: CAG99_25580; phosphoribosylformylglycinamidine synthase subunit PurQ / glutaminase: CAG99_12425.
  L-Proline <=> (S)-1-Pyrroline-5-carboxylate. L-Proline + NAD+ <=> (S)-1-Pyrroline-5-carboxylate + NADH + H+ (R01248, EC 1.5.1.2). Catalysed by pyrroline-5-carboxylate reductase: CAG99_11335.
  L-Proline <=> (S)-1-Pyrroline-5-carboxylate. L-Proline + NADP+ <=> (S)-1-Pyrroline-5-carboxylate + NADPH + H+ (R01251, EC 1.5.1.2). Catalysed by pyrroline-5-carboxylate reductase: CAG99_11335.
  L-Proline <=> (S)-1-Pyrroline-5-carboxylate. L-Proline + Quinone <=> (S)-1-Pyrroline-5-carboxylate + Hydroquinone (R01253, EC 1.5.5.2). Catalysed by proline dehydrogenase: CAG99_05100.
  ATP + Glycerol <=> ADP + sn-Glycerol 3-phosphate (R00847, EC 2.7.1.30). Catalysed by glycerol kinase: CAG99_24855.
  Links sn-Glycerol 3-phosphate and Glycerol. sn-Glycerol 3-phosphate + H2O <=> Glycerol + Orthophosphate (R00841, EC 3.1.3.21). Catalysed by glycerol-1-phosphatase: CAG99_23835.
  Links D-Glyceraldehyde and D-Glycerate. D-Glyceraldehyde + NAD+ + H2O <=> D-Glycerate + NADH + H+ (R01752, EC 1.2.1.3). Catalysed by aldehyde dehydrogenase (NAD+): CAG99_08675.
  CDP-diacylglycerol <=> Phosphatidylserine. CDP-diacylglycerol + L-Serine <=> CMP + Phosphatidylserine (R01800, EC 2.7.8.8). Catalysed by CDP-diacylglycerol---serine O-phosphatidyltransferase: CAG99_02745.
  Phosphatidylserine <=> Phosphatidylethanolamine. Phosphatidylserine <=> Phosphatidylethanolamine + CO2 (R02055, EC 4.1.1.65). Catalysed by phosphatidylserine decarboxylase: CAG99_02740, CAG99_09715.
  Phosphatidate <=> CDP-diacylglycerol. CTP + Phosphatidate <=> Diphosphate + CDP-diacylglycerol (R01799, EC 2.7.7.41). Catalysed by phosphatidate cytidylyltransferase: CAG99_04685.
  Phosphatidate <=> 1-Acyl-sn-glycerol 3-phosphate. Phosphatidate + CoA <=> 1-Acyl-sn-glycerol 3-phosphate + Acyl-CoA (R02241, EC 2.3.1.51). Catalysed by 1-acyl-sn-glycerol-3-phosphate acyltransferase: CAG99_22510, CAG99_23935, CAG99_25210.
  1,2-Diacyl-sn-glycerol <=> Phosphatidate. ATP + 1,2-Diacyl-sn-glycerol <=> ADP + Phosphatidate (R02240, EC 2.7.1.107). Catalysed by diacylglycerol kinase (ATP): CAG99_24985.
  Links Triacylglycerol and 1,2-Diacyl-sn-glycerol. Triacylglycerol + CoA <=> 1,2-Diacyl-sn-glycerol + Acyl-CoA (R02251, EC 2.3.1.20). Catalysed by wax synthase / diacylglycerol O-acyltransferase: CAG99_06450.
  Phosphatidylethanolamine <=> Phosphatidyl-N-methylethanolamine. S-Adenosyl-L-methionine + Phosphatidylethanolamine <=> S-Adenosyl-L-homocysteine + Phosphatidyl-N-methylethanolamine (R02056, EC 2.1.1.17). Catalysed by phosphatidylethanolamine/phosphatidyl-N-methylethanolamine N-methyltransferase: CAG99_19900.
  Phosphatidyl-N-methylethanolamine <=> Phosphatidyl-N-dimethylethanolamine. S-Adenosyl-L-methionine + Phosphatidyl-N-methylethanolamine <=> S-Adenosyl-L-homocysteine + Phosphatidyl-N-dimethylethanolamine (R03424, EC 2.1.1.71). Catalysed by phosphatidylethanolamine/phosphatidyl-N-methylethanolamine N-methyltransferase: CAG99_19900.
  Phosphatidyl-N-dimethylethanolamine <=> Phosphatidylcholine. S-Adenosyl-L-methionine + Phosphatidyl-N-dimethylethanolamine <=> S-Adenosyl-L-homocysteine + Phosphatidylcholine (R01320, EC 2.1.1.71). Catalysed by phosphatidylethanolamine/phosphatidyl-N-methylethanolamine N-methyltransferase: CAG99_19900.
  ADP <=> ATP. ATP + NDP <=> ADP + Nucleoside triphosphate (R00331, EC 2.7.4.6). Catalysed by nucleoside-diphosphate kinase: CAG99_19180.
  L-Ornithine <=> L-Glutamate 5-semialdehyde. L-Ornithine + 2-Oxoglutarate <=> L-Glutamate 5-semialdehyde + L-Glutamate (R00667, EC 2.6.1.13). Catalysed by ornithine--oxo-acid transaminase: CAG99_24620.
  L-Glutamate 5-semialdehyde <=> L-Glutamyl 5-phosphate. L-Glutamate 5-semialdehyde + Orthophosphate + NADP+ <=> L-Glutamyl 5-phosphate + NADPH + H+ (R03313, EC 1.2.1.41). Catalysed by glutamate-5-semialdehyde dehydrogenase: CAG99_19345.
  N-Acetyl-L-glutamate 5-semialdehyde <=> N-Acetyl-L-glutamate 5-phosphate. N-Acetyl-L-glutamate 5-semialdehyde + Orthophosphate + NADP+ <=> N-Acetyl-L-glutamate 5-phosphate + NADPH + H+ (R03443, EC 1.2.1.38). Catalysed by N-acetyl-gamma-glutamyl-phosphate reductase: CAG99_25135.
  S-Adenosylmethioninamine + Putrescine <=> Spermidine. S-Adenosylmethioninamine + Putrescine <=> 5'-Methylthioadenosine + Spermidine (R01920, EC 2.5.1.16). Catalysed by spermidine synthase: CAG99_12565, CAG99_20470.
  sn-Glycerol 3-phosphate <=> Glycerone phosphate. sn-Glycerol 3-phosphate + NAD+ <=> Glycerone phosphate + NADH + H+ (R00842, EC 1.1.1.94). Catalysed by glycerol-3-phosphate dehydrogenase (NAD(P)+): CAG99_04945.
  sn-Glycerol 3-phosphate <=> Glycerone phosphate. sn-Glycerol 3-phosphate + NADP+ <=> Glycerone phosphate + NADPH + H+ (R00844, EC 1.1.1.94). Catalysed by glycerol-3-phosphate dehydrogenase (NAD(P)+): CAG99_04945.
  sn-Glycerol 3-phosphate <=> Glycerone phosphate. sn-Glycerol 3-phosphate + FAD <=> Glycerone phosphate + FADH2 (R00848, EC 1.1.5.3). Catalysed by glycerol-3-phosphate dehydrogenase: CAG99_09090, CAG99_24850.
  D-Ribulose 5-phosphate <=> D-Xylulose 5-phosphate (R01529, EC 5.1.3.1). Catalysed by ribulose-phosphate 3-epimerase: CAG99_25645.
  2-Polyprenyl-6-methoxy-1,4-benzoquinone <=> 2-Polyprenyl-3-methyl-6-methoxy-1,4-benzoquinone. 2-Polyprenyl-6-methoxy-1,4-benzoquinone + S-Adenosyl-L-methionine <=> 2-Polyprenyl-3-methyl-6-methoxy-1,4-benzoquinone + S-Adenosyl-L-homocysteine (R08774). Catalysed by demethylmenaquinone methyltransferase / 2-methoxy-6-polyprenyl-1,4-benzoquinol methylase: CAG99_10720.
  D-Fructose 6-phosphate <=> D-Fructose 1,6-bisphosphate. ATP + D-Fructose 6-phosphate <=> ADP + D-Fructose 1,6-bisphosphate (R00756, EC 2.7.1.11). Catalysed by ATP-dependent phosphofructokinase / diphosphate-dependent phosphofructokinase: CAG99_05575.
  D-Fructose 1,6-bisphosphate <=> Glycerone phosphate + D-Glyceraldehyde 3-phosphate (R01068, EC 4.1.2.13). Catalysed by fructose-bisphosphate aldolase, class II: CAG99_12545, CAG99_15535.
  D-Glyceraldehyde 3-phosphate <=> Glycerone phosphate (R01015, EC 5.3.1.1). Catalysed by triosephosphate isomerase (TIM): CAG99_23260.
  D-Glyceraldehyde 3-phosphate <=> 3-Phospho-D-glyceroyl phosphate. D-Glyceraldehyde 3-phosphate + Orthophosphate + NAD+ <=> 3-Phospho-D-glyceroyl phosphate + NADH + H+ (R01061, EC 1.2.1.12). Catalysed by glyceraldehyde 3-phosphate dehydrogenase (phosphorylating): CAG99_17850, CAG99_23250.
  D-Glyceraldehyde 3-phosphate + D-Fructose 6-phosphate <=> D-Erythrose 4-phosphate + D-Xylulose 5-phosphate. D-Fructose 6-phosphate + D-Glyceraldehyde 3-phosphate <=> D-Erythrose 4-phosphate + D-Xylulose 5-phosphate (R01067, EC 2.2.1.1). Catalysed by transketolase: CAG99_01265, CAG99_23300.
  D-Glyceraldehyde 3-phosphate + Sedoheptulose 7-phosphate <=> D-Xylulose 5-phosphate + D-Ribose 5-phosphate. Sedoheptulose 7-phosphate + D-Glyceraldehyde 3-phosphate <=> D-Ribose 5-phosphate + D-Xylulose 5-phosphate (R01641, EC 2.2.1.1). Catalysed by transketolase: CAG99_01265, CAG99_23300.
  D-Ribose 5-phosphate <=> 5-Phospho-alpha-D-ribose 1-diphosphate. ATP + D-Ribose 5-phosphate <=> AMP + 5-Phospho-alpha-D-ribose 1-diphosphate (R01049, EC 2.7.6.1). Catalysed by ribose-phosphate pyrophosphokinase: CAG99_16550, CAG99_16730.
  D-Ribose 5-phosphate <=> D-Ribulose 5-phosphate (R01056, EC 5.3.1.6). Catalysed by ribose 5-phosphate isomerase B: CAG99_19095.
  D-Glyceraldehyde 3-phosphate + Sedoheptulose 7-phosphate <=> D-Erythrose 4-phosphate + D-Fructose 6-phosphate. Sedoheptulose 7-phosphate + D-Glyceraldehyde 3-phosphate <=> D-Erythrose 4-phosphate + D-Fructose 6-phosphate (R08575, EC 2.2.1.2). Catalysed by transaldolase: CAG99_23295.
  D-Fructose 6-phosphate <=> D-Fructose 1,6-bisphosphate. D-Fructose 1,6-bisphosphate + H2O <=> D-Fructose 6-phosphate + Orthophosphate (R00762, EC 3.1.3.11). Catalysed by fructose-1,6-bisphosphatase II: CAG99_08170.
  D-Fructose 6-phosphate <=> D-Fructose 1,6-bisphosphate. Diphosphate + D-Fructose 6-phosphate <=> Orthophosphate + D-Fructose 1,6-bisphosphate (R00764, EC 2.7.1.90). Catalysed by ATP-dependent phosphofructokinase / diphosphate-dependent phosphofructokinase: CAG99_05575.
  NDP-2-amino-4-oxo-2,6-dideoxy-D-galactose <=> NDP-2-amino-2,6-dideoxy-D-galactose (R11433). Catalysed by NDP-hexose 4-ketoreductase: CAG99_07570.
  2-Oxoadipate <=> Glutaryl-CoA. 2-Oxoadipate + CoA + NAD+ <=> Glutaryl-CoA + CO2 + NADH + H+ (R01933, EC 1.2.1.-). Catalysed by dihydrolipoyl dehydrogenase: CAG99_11750, CAG99_22290.
  Glutaryl-CoA <=> Crotonoyl-CoA. Glutaryl-CoA + Electron-transferring flavoprotein <=> Crotonoyl-CoA + Reduced electron-transferring flavoprotein + CO2 (R02488, EC 1.3.8.6). Catalysed by glutaryl-CoA dehydrogenase: CAG99_23965.
  Deacetylcephalosporin C <=> Cephalosporin C. Cephalosporin C + H2O <=> Deacetylcephalosporin C + Acetate (R03062, EC 3.1.1.41). Catalysed by cephalosporin-C deacetylase: CAG99_00325.
  Indole <=> L-Tryptophan. L-Serine + Indole <=> L-Tryptophan + H2O (R00674, EC 4.2.1.20). Catalysed by tryptophan synthase alpha chain: CAG99_22955; tryptophan synthase beta chain: CAG99_22950.
  L-Arginine <=> L-Citrulline. L-Arginine + H2O <=> L-Citrulline + Ammonia (R00552, EC 3.5.3.6). Catalysed by arginine deiminase: CAG99_03730.
  Propanoyl-CoA <=> (S)-Methylmalonyl-CoA. ATP + Propanoyl-CoA + HCO3- <=> ADP + Orthophosphate + (S)-Methylmalonyl-CoA (R01859, EC 6.4.1.3). Catalysed by acetyl-CoA/propionyl-CoA/long-chain acyl-CoA carboxylase, biotin carboxylase, biotin carboxyl carrier protein: CAG99_08600; propionyl-CoA/long-chain acyl-CoA carboxylase carboxyl transferase subunit: CAG99_08580; acyl-CoA carboxylase epsilon subunit: CAG99_08585.
  Prephenate <=> 3-(4-Hydroxyphenyl)pyruvate. Prephenate + NAD+ <=> 3-(4-Hydroxyphenyl)pyruvate + CO2 + NADH + H+ (R01728, EC 1.3.1.12). Catalysed by prephenate dehydrogenase: CAG99_23925.
  Isocitrate <=> Oxalosuccinate. Isocitrate + NADP+ <=> Oxalosuccinate + NADPH + H+ (R01899, EC 1.1.1.42). Catalysed by isocitrate dehydrogenase: CAG99_00960.
  Oxalosuccinate <=> 2-Oxoglutarate. Oxalosuccinate <=> 2-Oxoglutarate + CO2 (R00268, EC 1.1.1.42). Catalysed by isocitrate dehydrogenase: CAG99_00960.
  (S)-Malate <=> Fumarate. (S)-Malate <=> Fumarate + H2O (R01082, EC 4.2.1.2). Catalysed by fumarate hydratase, class II: aspA (CAG99_08205).
  alpha-D-Glucose 6-phosphate <=> beta-D-Glucose 6-phosphate (R02739, EC 5.3.1.9). Catalysed by glucose-6-phosphate isomerase: CAG99_23275.
  beta-D-Glucose 6-phosphate <=> D-Glucono-1,5-lactone 6-phosphate. beta-D-Glucose 6-phosphate + NADP+ <=> D-Glucono-1,5-lactone 6-phosphate + NADPH + H+ (R02736, EC 1.1.1.363, 1.1.1.49). Catalysed by glucose-6-phosphate 1-dehydrogenase: CAG99_23290.
  D-Glucono-1,5-lactone 6-phosphate <=> 6-Phospho-D-gluconate. D-Glucono-1,5-lactone 6-phosphate + H2O <=> 6-Phospho-D-gluconate (R02035, EC 3.1.1.31). Catalysed by 6-phosphogluconolactonase: CAG99_23280; 6-phosphogluconolactonase: CAG99_25930.
  6-Phospho-D-gluconate <=> D-Ribulose 5-phosphate. 6-Phospho-D-gluconate + NADP+ <=> D-Ribulose 5-phosphate + CO2 + NADPH + H+ (R01528, EC 1.1.1.44). Catalysed by 6-phosphogluconate dehydrogenase: CAG99_01240, CAG99_13550.
  6-Phospho-D-gluconate <=> D-Ribulose 5-phosphate. 6-Phospho-D-gluconate + NAD+ <=> D-Ribulose 5-phosphate + CO2 + NADH + H+ (R10221, EC 1.1.1.343). Catalysed by 6-phosphogluconate dehydrogenase: CAG99_01240, CAG99_13550.
  beta-D-Glucose 6-phosphate <=> D-Glucono-1,5-lactone 6-phosphate. beta-D-Glucose 6-phosphate + NAD+ <=> D-Glucono-1,5-lactone 6-phosphate + NADH + H+ (R10907, EC 1.1.1.363). Catalysed by glucose-6-phosphate 1-dehydrogenase: CAG99_23290.
  alpha-D-Glucose 6-phosphate <=> beta-D-Fructose 6-phosphate (R02740, EC 5.3.1.9). Catalysed by glucose-6-phosphate isomerase: CAG99_23275.
  alpha-D-Glucose 6-phosphate <=> D-Fructose 6-phosphate (R13199, EC 5.3.1.9). Catalysed by glucose-6-phosphate isomerase: CAG99_23275.
  D-Glucose 6-phosphate <=> D-Glucose. ATP + D-Glucose <=> ADP + D-Glucose 6-phosphate (R00299, EC 2.7.1.2). Catalysed by glucokinase: CAG99_03150, CAG99_15545, CAG99_22490, CAG99_27315.
  D-Glucono-1,5-lactone <=> D-Gluconic acid. D-Glucono-1,5-lactone + H2O <=> D-Gluconic acid (R01519, EC 3.1.1.17). Catalysed by gluconolactonase: CAG99_16165.
  D-Gluconic acid <=> 6-Phospho-D-gluconate. ATP + D-Gluconic acid <=> ADP + 6-Phospho-D-gluconate (R01737, EC 2.7.1.12). Catalysed by gluconokinase: CAG99_01475, CAG99_18200.
  D-Glucose 6-phosphate <=> D-Fructose 6-phosphate (R00771, EC 5.3.1.9). Catalysed by glucose-6-phosphate isomerase: CAG99_23275.
  D-Glucose 6-phosphate <=> 1D-myo-Inositol 3-phosphate (R07324, EC 5.5.1.4). Catalysed by myo-inositol-1-phosphate synthase: CAG99_06515, CAG99_13665.
  1D-myo-Inositol 3-phosphate <=> myo-Inositol. 1D-myo-Inositol 3-phosphate + H2O <=> myo-Inositol + Orthophosphate (R01187, EC 3.1.3.25). Catalysed by myo-inositol-1(or 4)-monophosphatase: CAG99_02615, CAG99_03935.
  myo-Inositol <=> 2,4,6/3,5-Pentahydroxycyclohexanone. myo-Inositol + NAD+ <=> 2,4,6/3,5-Pentahydroxycyclohexanone + NADH + H+ (R01183, EC 1.1.1.18). Catalysed by myo-inositol 2-dehydrogenase / D-chiro-inositol 1-dehydrogenase: CAG99_18065.
  Starch <=> D-Glucose 1-phosphate. Starch + Orthophosphate <=> Amylose + D-Glucose 1-phosphate (R02111, EC 2.4.1.1). Catalysed by glycogen phosphorylase: CAG99_05440; 4-alpha-glucanotransferase: CAG99_18945.
  Starch <=> Maltose + Dextrin. Starch <=> Dextrin + Maltose (R02112, EC 3.2.1.1). Catalysed by alpha-amylase: CAG99_22120; maltose alpha-D-glucosyltransferase / alpha-amylase: CAG99_05475, CAG99_18675.
  Maltodextrin <=> Maltose. Maltodextrin + H2O <=> Maltose (R11262, EC 3.2.1.1). Catalysed by alpha-amylase: CAG99_22120; maltose alpha-D-glucosyltransferase / alpha-amylase: CAG99_05475, CAG99_18675.
  O-Succinyl-L-homoserine <=> Succinate + L-Cystathionine. O-Succinyl-L-homoserine + L-Cysteine <=> L-Cystathionine + Succinate (R03260, EC 2.5.1.48). Catalysed by cystathionine gamma-synthase: CAG99_08435.
  Succinate <=> Succinyl-CoA. ATP + Succinate + CoA <=> ADP + Orthophosphate + Succinyl-CoA (R00405, EC 6.2.1.5). Catalysed by succinyl-CoA synthetase alpha subunit: CAG99_08940; succinyl-CoA synthetase beta subunit: CAG99_08945.
  Succinate <=> Fumarate. Quinone + Succinate <=> Hydroquinone + Fumarate (R02164, EC 1.3.5.1). Catalysed by succinate dehydrogenase flavoprotein subunit: CAG99_07865, CAG99_08830, sdhA (CAG99_22855); succinate dehydrogenase iron-sulfur subunit: CAG99_07870, CAG99_08835, CAG99_22850; succinate dehydrogenase cytochrome b subunit: CAG99_08820, CAG99_22860; succinate dehydrogenase membrane anchor subunit: CAG99_08825.
  L-Threonine <=> Glycine. L-Threonine <=> Glycine + Acetaldehyde (R00751, EC 4.1.2.48). Catalysed by threonine aldolase: CAG99_27280.
  L-Threonine <=> 2-Oxobutanoate. L-Threonine <=> 2-Oxobutanoate + Ammonia (R00996, EC 4.3.1.19). Catalysed by threonine dehydratase: CAG99_05495, CAG99_08425, CAG99_21890.
  dTDP-3-amino-2,3,6-trideoxy-C-methyl-D-erythro-hexopyranos-4-ulose <=> dTDP-L-4-oxovancosamine (R06628, EC 5.1.3.-). Catalysed by 5-epimerase: CAG99_12115.
  dTDP-3-amino-2,3,6-trideoxy-4-keto-D-glucose <=> dTDP-3-amino-4-oxo-2,3,6-trideoxy-L-allose (R11138). Catalysed by 5-epimerase: CAG99_12115.
  gamma-Carotene <=> Chlorobactene. gamma-Carotene + 2 Acceptor <=> Chlorobactene + 2 Reduced acceptor (R07541, EC 1.3.99.39). Catalysed by carotenoid phi-ring synthase / carotenoid chi-ring synthase: CAG99_15130.
  Penicillin <=> 6-Aminopenicillanate. Penicillin + H2O <=> Carboxylate + 6-Aminopenicillanate (R02170, EC 3.5.1.11). Catalysed by penicillin G amidase: CAG99_16255.
  Fe-coproporphyrin III <=> Coproporphyrin III. Fe-coproporphyrin III + 2 H+ <=> Coproporphyrin III + Fe2+ (R11329, EC 4.99.1.9). Catalysed by protoporphyrin/coproporphyrin ferrochelatase: CAG99_03940.
  Aminofructose 6-phosphate <=> Iminoerythrose 4-phosphate. Aminofructose 6-phosphate + D-Ribose 5-phosphate <=> Iminoerythrose 4-phosphate + Sedoheptulose 7-phosphate (R06590, EC 2.2.1.1). Catalysed by transketolase: CAG99_01265, CAG99_23300.
  AMP <=> ADP. ATP + AMP <=> 2 ADP (R00127, EC 2.7.4.3). Catalysed by adenylate kinase: CAG99_09300.
  IMP <=> 1-(5'-Phosphoribosyl)-5-formamido-4-imidazolecarboxamide. IMP + H2O <=> 1-(5'-Phosphoribosyl)-5-formamido-4-imidazolecarboxamide (R01127, EC 3.5.4.10). Catalysed by phosphoribosylaminoimidazolecarboxamide formyltransferase / IMP cyclohydrolase: CAG99_08915.
  IMP <=> Xanthosine 5'-phosphate. IMP + NAD+ + H2O <=> Xanthosine 5'-phosphate + NADH + H+ (R01130, EC 1.1.1.205). Catalysed by IMP dehydrogenase: CAG99_09105, CAG99_09110.
  Xanthosine 5'-phosphate <=> Xanthine. Xanthosine 5'-phosphate + Diphosphate <=> Xanthine + 5-Phospho-alpha-D-ribose 1-diphosphate (R02142, EC 2.4.2.8). Catalysed by hypoxanthine phosphoribosyltransferase: CAG99_11650.
  Xanthosine 5'-phosphate <=> Xanthosine. Xanthosine 5'-phosphate + H2O <=> Xanthosine + Orthophosphate (R02719, EC 3.1.3.5). Catalysed by 5'-nucleotidase: CAG99_15335; 5'-nucleotidase: CAG99_17885.
  Xanthosine <=> Xanthine. Xanthosine + Orthophosphate <=> Xanthine + alpha-D-Ribose 1-phosphate (R02297, EC 2.4.2.1). Catalysed by purine-nucleoside phosphorylase: CAG99_08620.
  Sulfate <=> Adenylyl sulfate. ATP + Sulfate <=> Diphosphate + Adenylyl sulfate (R00529, EC 2.7.7.4). Catalysed by sulfate adenylyltransferase subunit 1: CAG99_03435; sulfate adenylyltransferase subunit 2: CAG99_03430.
  L-Asparagine <=> L-Aspartate. ATP + L-Aspartate + L-Glutamine + H2O <=> AMP + Diphosphate + L-Asparagine + L-Glutamate (R00578, EC 6.3.5.4). Catalysed by asparagine synthase (glutamine-hydrolysing): CAG99_05970, CAG99_06070, CAG99_26320.
  Ethanol <=> Acetaldehyde. Ethanol + NADP+ <=> Acetaldehyde + NADPH + H+ (R00746, EC 1.1.1.2). Catalysed by alcohol dehydrogenase (NADP+): CAG99_03615, CAG99_26900.
  Ethanol <=> Acetaldehyde. Ethanol + NAD+ <=> Acetaldehyde + NADH + H+ (R00754, EC 1.1.1.1). Catalysed by alcohol dehydrogenase, propanol-preferring: CAG99_05125.
  5-Phosphoribosylamine <=> 5-Phospho-alpha-D-ribose 1-diphosphate. 5-Phosphoribosylamine + Diphosphate + L-Glutamate <=> L-Glutamine + 5-Phospho-alpha-D-ribose 1-diphosphate + H2O (R01072, EC 2.4.2.14). Catalysed by amidophosphoribosyltransferase: CAG99_12395.
  L-Leucine <=> 4-Methyl-2-oxopentanoate. L-Leucine + 2-Oxoglutarate <=> 4-Methyl-2-oxopentanoate + L-Glutamate (R01090, EC 2.6.1.42). Catalysed by branched-chain amino acid aminotransferase: CAG99_05080, CAG99_25305.
  alpha-D-Glucose <=> beta-D-Glucose (R01602, EC 5.1.3.3). Catalysed by aldose 1-epimerase: CAG99_12555, CAG99_20970.
  beta-D-Glucose <=> beta-D-Glucose 6-phosphate. ATP + beta-D-Glucose <=> ADP + beta-D-Glucose 6-phosphate (R01600, EC 2.7.1.2). Catalysed by glucokinase: CAG99_03150, CAG99_15545, CAG99_22490, CAG99_27315.
  Apo-[acyl-carrier protein] <=> Acyl-carrier protein. CoA + Apo-[acyl-carrier protein] <=> Adenosine 3',5'-bisphosphate + Acyl-carrier protein (R01625, EC 2.7.8.7). Catalysed by holo-[acyl-carrier protein] synthase: CAG99_06000, CAG99_06050, CAG99_09210; enterobactin synthetase component D / holo-[acyl-carrier protein] synthase: CAG99_15330.
  alpha-D-Glucose <=> alpha-D-Glucose 6-phosphate. ATP + alpha-D-Glucose <=> ADP + alpha-D-Glucose 6-phosphate (R01786, EC 2.7.1.2). Catalysed by glucokinase: CAG99_03150, CAG99_15545, CAG99_22490, CAG99_27315.
  (S)-3-Hydroxybutanoyl-CoA <=> Acetoacetyl-CoA. (S)-3-Hydroxybutanoyl-CoA + NAD+ <=> Acetoacetyl-CoA + NADH + H+ (R01975, EC 1.1.1.35). Catalysed by 3-hydroxyacyl-CoA dehydrogenase / enoyl-CoA hydratase / 3-hydroxybutyryl-CoA epimerase: CAG99_01655.
  N-Acetylornithine <=> N-Acetyl-L-glutamate 5-semialdehyde. N-Acetylornithine + 2-Oxoglutarate <=> N-Acetyl-L-glutamate 5-semialdehyde + L-Glutamate (R02283, EC 2.6.1.11). Catalysed by acetylornithine/N-succinyldiaminopimelate aminotransferase: CAG99_25150.
  Prunasin <=> Mandelonitrile. Prunasin + H2O <=> Mandelonitrile + D-Glucose (R02558, EC 3.2.1.21). Catalysed by beta-glucosidase: CAG99_04570; beta-glucosidase: CAG99_01420, CAG99_07000, CAG99_16430.
  Long-chain alcohol <=> Wax ester. Long-chain acyl-CoA + Long-chain alcohol <=> CoA + Wax ester (R13459, EC 2.3.1.75). Catalysed by wax synthase / diacylglycerol O-acyltransferase: CAG99_06450.
  (R,R)-Butane-2,3-diol <=> (R)-Acetoin. (R,R)-Butane-2,3-diol + NAD+ <=> (R)-Acetoin + NADH + H+ (R02946, EC 1.1.1.4). Catalysed by (R,R)-butanediol dehydrogenase / meso-butanediol dehydrogenase / diacetyl reductase: CAG99_00685.
  Prunasin <=> Amygdalin. Prunasin + D-Glucose <=> Amygdalin + H2O (R02985, EC 3.2.1.21). Catalysed by beta-glucosidase: CAG99_04570; beta-glucosidase: CAG99_01420, CAG99_07000, CAG99_16430.
  (S)-3-Hydroxybutanoyl-CoA <=> Crotonoyl-CoA. (S)-3-Hydroxybutanoyl-CoA <=> Crotonoyl-CoA + H2O (R03026, EC 4.2.1.17). Catalysed by 3-hydroxyacyl-CoA dehydrogenase / enoyl-CoA hydratase / 3-hydroxybutyryl-CoA epimerase: CAG99_01655.
  (S)-2-Methylbutanoyl-CoA <=> 2-Methylbut-2-enoyl-CoA. (S)-2-Methylbutanoyl-CoA + Acceptor <=> 2-Methylbut-2-enoyl-CoA + Reduced acceptor (R03172, EC 1.3.8.5). Catalysed by short-chain 2-methylacyl-CoA dehydrogenase: CAG99_07400.
  Links (S)-2-Methylbutanoyl-CoA and CoA. (S)-2-Methylbutanoyl-CoA + Enzyme N6-(dihydrolipoyl)lysine <=> CoA + [Dihydrolipoyllysine-residue (2-methylpropanoyl)transferase] S-(2-methylbutanoyl)dihydrolipoyllysine (R03174, EC 2.3.1.168). Catalysed by 2-oxoisovalerate dehydrogenase E2 component (dihydrolipoyl transacylase): CAG99_13940, CAG99_14025.
  5-Phosphoribosylamine <=> 5'-Phosphoribosylglycinamide. ATP + 5-Phosphoribosylamine + Glycine <=> ADP + Orthophosphate + 5'-Phosphoribosylglycinamide (R04144, EC 6.3.4.13). Catalysed by phosphoribosylamine---glycine ligase: CAG99_12485.
  5'-Phosphoribosylglycinamide <=> 5'-Phosphoribosyl-N-formylglycinamide. 10-Formyltetrahydrofolate + 5'-Phosphoribosylglycinamide <=> Tetrahydrofolate + 5'-Phosphoribosyl-N-formylglycinamide (R04325, EC 2.1.2.2). Catalysed by phosphoribosylglycinamide formyltransferase 1: CAG99_08920.
  5'-Phosphoribosyl-N-formylglycinamide <=> 2-(Formamido)-N1-(5'-phosphoribosyl)acetamidine. ATP + 5'-Phosphoribosyl-N-formylglycinamide + L-Glutamine + H2O <=> ADP + Orthophosphate + 2-(Formamido)-N1-(5'-phosphoribosyl)acetamidine + L-Glutamate (R04463, EC 6.3.5.3). Catalysed by phosphoribosylformylglycinamidine synthase subunit PurS: CAG99_12430; phosphoribosylformylglycinamidine synthase subunit PurQ / glutaminase: CAG99_12425; phosphoribosylformylglycinamidine synthase subunit PurL: CAG99_12420.
  2-(Formamido)-N1-(5'-phosphoribosyl)acetamidine <=> Aminoimidazole ribotide. ATP + 2-(Formamido)-N1-(5'-phosphoribosyl)acetamidine <=> ADP + Orthophosphate + Aminoimidazole ribotide (R04208, EC 6.3.3.1). Catalysed by phosphoribosylformylglycinamidine cyclo-ligase: CAG99_12390.
  Aminoimidazole ribotide <=> 5-Carboxyamino-1-(5-phospho-D-ribosyl)imidazole. ATP + Aminoimidazole ribotide + HCO3- <=> ADP + Orthophosphate + 5-Carboxyamino-1-(5-phospho-D-ribosyl)imidazole (R07404, EC 6.3.4.18). Catalysed by 5-(carboxyamino)imidazole ribonucleotide synthase: CAG99_17170.
  5-Carboxyamino-1-(5-phospho-D-ribosyl)imidazole <=> 1-(5-Phospho-D-ribosyl)-5-amino-4-imidazolecarboxylate (R07405, EC 5.4.99.18). Catalysed by 5-(carboxyamino)imidazole ribonucleotide mutase: CAG99_17175.
  1-(5-Phospho-D-ribosyl)-5-amino-4-imidazolecarboxylate <=> 1-(5'-Phosphoribosyl)-5-amino-4-(N-succinocarboxamide)-imidazole. ATP + 1-(5-Phospho-D-ribosyl)-5-amino-4-imidazolecarboxylate + L-Aspartate <=> ADP + Orthophosphate + 1-(5'-Phosphoribosyl)-5-amino-4-(N-succinocarboxamide)-imidazole (R04591, EC 6.3.2.6). Catalysed by phosphoribosylaminoimidazole-succinocarboxamide synthase: CAG99_12470.
  1-(5'-Phosphoribosyl)-5-amino-4-(N-succinocarboxamide)-imidazole <=> 1-(5'-Phosphoribosyl)-5-amino-4-imidazolecarboxamide. 1-(5'-Phosphoribosyl)-5-amino-4-(N-succinocarboxamide)-imidazole <=> Fumarate + 1-(5'-Phosphoribosyl)-5-amino-4-imidazolecarboxamide (R04559, EC 4.3.2.2). Catalysed by adenylosuccinate lyase: CAG99_26470.
  1-(5'-Phosphoribosyl)-5-amino-4-imidazolecarboxamide <=> 1-(5'-Phosphoribosyl)-5-formamido-4-imidazolecarboxamide. 10-Formyltetrahydrofolate + 1-(5'-Phosphoribosyl)-5-amino-4-imidazolecarboxamide <=> Tetrahydrofolate + 1-(5'-Phosphoribosyl)-5-formamido-4-imidazolecarboxamide (R04560, EC 2.1.2.3). Catalysed by phosphoribosylaminoimidazolecarboxamide formyltransferase / IMP cyclohydrolase: CAG99_08915.
  (2S,3S)-3-Hydroxy-2-methylbutanoyl-CoA <=> 2-Methylacetoacetyl-CoA. (2S,3S)-3-Hydroxy-2-methylbutanoyl-CoA + NAD+ <=> 2-Methylacetoacetyl-CoA + NADH + H+ (R04203, EC 1.1.1.35). Catalysed by 3-hydroxyacyl-CoA dehydrogenase / enoyl-CoA hydratase / 3-hydroxybutyryl-CoA epimerase: CAG99_01655.
  (2S,3S)-3-Hydroxy-2-methylbutanoyl-CoA <=> 2-Methylbut-2-enoyl-CoA. (2S,3S)-3-Hydroxy-2-methylbutanoyl-CoA <=> 2-Methylbut-2-enoyl-CoA + H2O (R04204, EC 4.2.1.17). Catalysed by 3-hydroxyacyl-CoA dehydrogenase / enoyl-CoA hydratase / 3-hydroxybutyryl-CoA epimerase: CAG99_01655.
  2-Octaprenyl-6-methoxy-1,4-benzoquinone <=> 2-Octaprenyl-3-methyl-6-methoxy-1,4-benzoquinone. 2-Octaprenyl-6-methoxy-1,4-benzoquinone + S-Adenosyl-L-methionine <=> 2-Octaprenyl-3-methyl-6-methoxy-1,4-benzoquinone + S-Adenosyl-L-homocysteine (R04990). Catalysed by demethylmenaquinone methyltransferase / 2-methoxy-6-polyprenyl-1,4-benzoquinol methylase: CAG99_10720.
  2-Octaprenyl-3-methyl-5-hydroxy-6-methoxy-1,4-benzoquinone <=> Ubiquinone-8. 2-Octaprenyl-3-methyl-5-hydroxy-6-methoxy-1,4-benzoquinone + S-Adenosyl-L-methionine <=> Ubiquinone-8 + S-Adenosyl-L-homocysteine (R05614, EC 2.1.1.64). Catalysed by 2-polyprenyl-6-hydroxyphenyl methylase / 3-demethylubiquinone-9 3-methyltransferase: CAG99_19790, CAG99_26325, CAG99_26920.
  Tetrangomycin <=> Rabelomycin (R06656). Catalysed by bifunctional oxygenase/reductase: CAG99_12150.
  Diplopterol <=> Squalene. Squalene + H2O <=> Diplopterol (R07323, EC 4.2.1.129). Catalysed by squalene-hopene/tetraprenyl-beta-curcumene cyclase: CAG99_06465, CAG99_26915.
  dTDP-6-deoxy-beta-L-talose <=> dTDP-L-rhamnose (R10279, EC 5.1.3.25). Catalysed by dTDP-L-rhamnose 4-epimerase: CAG99_22965.
  meso-2,3-Butanediol <=> (S)-Acetoin. meso-2,3-Butanediol + NAD+ <=> (S)-Acetoin + NADH + H+ (R10504, EC 1.1.1.-). Catalysed by (R,R)-butanediol dehydrogenase / meso-butanediol dehydrogenase / diacetyl reductase: CAG99_00685.
  Very-long-chain acyl-CoA <=> Very-long-chain alpha-carboxyacyl-CoA. ATP + Very-long-chain acyl-CoA + HCO3- <=> ADP + Orthophosphate + Very-long-chain alpha-carboxyacyl-CoA (R13256, EC 6.4.1.-). Catalysed by acetyl-CoA/propionyl-CoA/long-chain acyl-CoA carboxylase, biotin carboxylase, biotin carboxyl carrier protein: CAG99_08600; propionyl-CoA/long-chain acyl-CoA carboxylase carboxyl transferase subunit: CAG99_08580; acyl-CoA carboxylase epsilon subunit: CAG99_08585.
  Bilirubin <=> Biliverdin. Bilirubin + Oxidised coenzyme F420-(gamma-Glu)n <=> Biliverdin + Reduced coenzyme F420-(gamma-Glu)n (R12481, EC 1.3.98.-). Catalysed by F420H(2)-dependent biliverdin reductase: CAG99_01985.
  Links Very-long-chain acyl-[acyl-carrier protein] and Very-long-chain trans-2-enoyl-[acyl-carrier protein]. Very-long-chain acyl-[acyl-carrier protein] + NAD+ <=> Very-long-chain trans-2-enoyl-[acyl-carrier protein] + NADH + H+ (R13265, EC 1.3.1.118). Catalysed by meromycolic acid enoyl-[acyl-carrier protein] reductase: CAG99_23700.
  UDP-glucose <=> D-Glucose 1-phosphate. UTP + D-Glucose 1-phosphate <=> Diphosphate + UDP-glucose (R00289, EC 2.7.7.9). Catalysed by UTP--glucose-1-phosphate uridylyltransferase: CAG99_16245.
  D-Fructose <=> D-Fructose 6-phosphate. ATP + D-Fructose <=> ADP + D-Fructose 6-phosphate (R00760, EC 2.7.1.4). Catalysed by fructokinase: CAG99_01795.
  Sucrose <=> D-Fructose. Sucrose + H2O <=> D-Fructose + D-Glucose (R00801, EC 3.2.1.20). Catalysed by alpha-glucosidase: CAG99_02875, CAG99_22110, CAG99_24090.
  UDP-glucose <=> alpha,alpha'-Trehalose 6-phosphate. UDP-glucose + alpha-D-Glucose 6-phosphate <=> UDP + alpha,alpha'-Trehalose 6-phosphate (R02737, EC 2.4.1.15). Catalysed by trehalose 6-phosphate synthase: CAG99_15565.
  alpha,alpha'-Trehalose 6-phosphate <=> alpha,alpha-Trehalose. alpha,alpha'-Trehalose 6-phosphate + H2O <=> alpha,alpha-Trehalose + Orthophosphate (R02778, EC 3.1.3.12). Catalysed by trehalose 6-phosphate phosphatase: CAG99_15560.
  (S)-3-Methyl-2-oxopentanoic acid + Enzyme N6-(lipoyl)lysine <=> [Dihydrolipoyllysine-residue (2-methylpropanoyl)transferase] S-(2-methylbutanoyl)dihydrolipoyllysine + CO2 (R04225, EC 1.2.4.4). Catalysed by 2-oxoisovalerate dehydrogenase E1 component subunit alpha: CAG99_13930, CAG99_14035; 2-oxoisovalerate dehydrogenase E1 component subunit beta: CAG99_13935, CAG99_14030.
  Prephytoene diphosphate <=> all-trans-Phytoene + Diphosphate (R07270, EC 2.5.1.32). Catalysed by 15-cis-phytoene synthase: CAG99_01560, CAG99_11915.
  Enzyme N6-(dihydrolipoyl)lysine + NAD+ <=> Enzyme N6-(lipoyl)lysine + NADH + H+ (R07618, EC 1.8.1.4). Catalysed by dihydrolipoyl dehydrogenase: CAG99_11750, CAG99_22290.
  Long-chain acyl-[acyl-carrier protein] + NAD+ <=> Long-chain trans-2-enoyl-[acyl-carrier protein] + NADH + H+ (R13261, EC 1.3.1.118). Catalysed by meromycolic acid enoyl-[acyl-carrier protein] reductase: CAG99_23700.

[Other genes on the map]
  CAG99_13920: nitric oxide synthase oxygenase [K00491; EC 1.14.14.47]
  CAG99_20435: pyruvate, phosphate dikinase [K01006; EC 2.7.9.1]
  CAG99_27175: hypothetical protein [K21297; EC 1.5.1.36]

This pathway is Biosynthesis of secondary metabolites - Streptomyces marincola.
KEGG pathway smao01110

[Modules complete in this genome]
  Valine/isoleucine biosynthesis, pyruvate => valine / 2-oxobutanoate => isoleucine (M00019)
  Cysteine biosynthesis, serine => cysteine (M00021)
  Riboflavin biosynthesis, plants and bacteria, GTP => riboflavin/FMN/FAD (M00125)
  C10-C20 isoprenoid biosynthesis, bacteria (M00364)
  C10-C20 isoprenoid biosynthesis, archaea (M00365)
  Histidine biosynthesis, PRPP => histidine (M00026)
  Pantothenate biosynthesis, valine/L-aspartate => pantothenate (M00119)
  Threonine biosynthesis, aspartate => homoserine => threonine (M00018)
  C5 isoprenoid biosynthesis, non-mevalonate pathway (M00096)
  Lycopene biosynthesis, geranylgeranyl-PP => lycopene (M00097)
  Leucine biosynthesis, 2-oxoisovalerate => 2-oxoisocaproate (M00432)
  Siroheme biosynthesis, glutamyl-tRNA => siroheme (M00846)
  Grixazone biosynthesis, aspartate 4-semialdehyde => grixazone B (M00905)
  Ornithine-ammonia cycle (M00978)

[Related pathways]
  Glycolysis / Gluconeogenesis; Citrate cycle (TCA cycle); Pentose phosphate pathway; Ascorbate and aldarate metabolism; Ubiquinone and other terpenoid-quinone biosynthesis; Arginine biosynthesis; Purine metabolism; Alanine, aspartate and glutamate metabolism; Tetracycline biosynthesis; Glycine, serine and threonine metabolism; Monobactam biosynthesis; Cysteine and methionine metabolism; Valine, leucine and isoleucine degradation; Valine, leucine and isoleucine biosynthesis; Lysine biosynthesis; Penicillin and cephalosporin biosynthesis; Carbapenem biosynthesis; Histidine metabolism; Tryptophan metabolism; Phenylalanine, tyrosine and tryptophan biosynthesis; Novobiocin biosynthesis; Staurosporine biosynthesis; Phenazine biosynthesis; Cyanoamino acid metabolism; Starch and sucrose metabolism; Streptomycin biosynthesis; Polyketide sugar unit biosynthesis; Acarbose and validamycin biosynthesis; Glycerophospholipid metabolism; alpha-Linolenic acid metabolism; Glyoxylate and dicarboxylate metabolism; Butanoate metabolism; Riboflavin metabolism; Pantothenate and CoA biosynthesis; Porphyrin metabolism; Terpenoid backbone biosynthesis; Carotenoid biosynthesis; Sesquiterpenoid and triterpenoid biosynthesis; Biosynthesis of various other secondary metabolites; Biosynthesis of various antibiotics; Biosynthesis of various plant secondary metabolites; Biosynthesis of vancomycin group antibiotics; Biosynthesis of type II polyketide backbone; Biosynthesis of type II polyketide products; Biosynthesis of enediyne antibiotics
